AGORA2 Clostridium sp ATCC 29733: Fatty acid synthesis
Organism: Clostridium sp ATCC 29733
51 reactions and 6 genes.

- 12-methyl-3-hydroxy-tetra-decanoyl-ACP -> 12-methyl-trans-tetra-dec-2-enoyl-ACP + Water in the cytosol. 12-methyl-3-hydroxy-tetra-decanoyl-ACP hydro-lyase (EC 4.2.1.59), encoded by HMPREF0262_RS01445.
- 13-methyl-3-hydroxy-tetra-decanoyl-ACP -> 13-methyl-trans-tetra-dec-2-enoyl-ACP + Water in the cytosol. 13-methyl-3-hydroxy-tetra-decanoyl-ACP hydro-lyase (EC 4.2.1.59), encoded by HMPREF0262_RS01445.
- (R)-3-hydroxy-cis-myristol-7-eoyl-[acyl-carrier protein] -> Water + trans-3-cis-7-myristoleoyl-[acyl-carrier protein] in the cytosol. 3-hydroxyacyl-[acyl-carrier-protein] dehydratase (n-C14:1) (EC 4.2.1.59), encoded by HMPREF0262_RS01445.
- (R)-3-hydroxy-cis-vacc-11-enoyl-[acyl-carrier protein] -> Water + trans-3-cis-11-vacceoyl-[acyl-carrier protein] in the cytosol. 3-hydroxyacyl-[acyl-carrier-protein] dehydratase (n-C18:1) (EC 4.2.1.59), encoded by HMPREF0262_RS01445.
- 6-methyl-3-hydroxy-octanoyl-ACP -> 6-methyl-trans-oct-2-enoyl-ACP + Water in the cytosol. 6-methyl-3-hydroxy-octanoyl-ACP hydro-lyase (EC 4.2.1.59), encoded by HMPREF0262_RS01445.
- 7-methyl-3-hydroxy-octanoyl-ACP -> 7-methyl-trans-oct-2-enoyl-ACP + Water in the cytosol. 7-methyl-3-hydroxy-octanoyl-ACP hydro-lyase (EC 4.2.1.59), encoded by HMPREF0262_RS01445.
- 9-methyl-3-hydroxy-decanoyl-ACP -> 9-methyl-trans-dec-2-enoyl-ACP + Water in the cytosol. 9-methyl-3-hydroxy-decanoyl-ACP hydro-lyase (EC 4.2.1.59), encoded by HMPREF0262_RS01445.
- proton + Nicotinamide adenine dinucleotide - reduced + trans-Dec-2-enoyl-[acyl-carrier protein] -> Decanoyl-ACP (n-C10:0ACP) + Nicotinamide adenine dinucleotide in the cytosol. enoyl-[acyl-carrier-protein] reductase (NADH) (n-C10:0) (EC 1.3.1.9), encoded by HMPREF0262_RS02700.
- Decanoyl-ACP (n-C10:0ACP) + proton + Malonyl-[acyl-carrier protein] -> 3-Oxododecanoyl-[acyl-carrier protein] + acyl carrier protein + Carbon dioxide in the cytosol. 3-oxoacyl-[acyl-carrier-protein] synthase (n-C12:0) (EC 2.3.1.41), encoded by HMPREF0262_RS01935.
- 3-Oxododecanoyl-[acyl-carrier protein] + proton + Nicotinamide adenine dinucleotide phosphate - reduced <-> (R)-3-Hydroxydodecanoyl-[acyl-carrier protein] + Nicotinamide adenine dinucleotide phosphate in the cytosol. 3-oxoacyl-[acyl-carrier-protein] reductase (n-C12:0) (EC 1.1.1.100), encoded by HMPREF0262_RS01930.
- (R)-3-Hydroxydodecanoyl-[acyl-carrier protein] -> Water + trans-Dodec-2-enoyl-[acyl-carrier protein] in the cytosol. 3-hydroxyacyl-[acyl-carrier-protein] dehydratase (n-C12:0) (EC 4.2.1.59), encoded by HMPREF0262_RS01445.
- proton + Nicotinamide adenine dinucleotide - reduced + trans-Dodec-2-enoyl-[acyl-carrier protein] -> Dodecanoyl-ACP (n-C12:0ACP) + Nicotinamide adenine dinucleotide in the cytosol. enoyl-[acyl-carrier-protein] reductase (NADH) (n-C12:0) (EC 1.3.1.9), encoded by HMPREF0262_RS02700.
- Dodecanoyl-ACP (n-C12:0ACP) + proton + Malonyl-[acyl-carrier protein] -> 3-Oxotetradecanoyl-[acyl-carrier protein] + acyl carrier protein + Carbon dioxide in the cytosol. 3-oxoacyl-[acyl-carrier-protein] synthase (n-C14:0) (EC 2.3.1.41), encoded by HMPREF0262_RS01935.
- 3-Oxotetradecanoyl-[acyl-carrier protein] + proton + Nicotinamide adenine dinucleotide phosphate - reduced <-> (R)-3-Hydroxytetradecanoyl-[acyl-carrier protein] + Nicotinamide adenine dinucleotide phosphate in the cytosol. 3-oxoacyl-[acyl-carrier-protein] reductase (n-C14:0) (EC 1.1.1.100), encoded by HMPREF0262_RS01930.
- (R)-3-Hydroxytetradecanoyl-[acyl-carrier protein] -> Water + trans-Tetradec-2-enoyl-[acyl-carrier protein] in the cytosol. 3-hydroxyacyl-[acyl-carrier-protein] dehydratase (n-C14:0) (EC 4.2.1.59), encoded by HMPREF0262_RS01445.
- proton + Nicotinamide adenine dinucleotide - reduced + trans-Tetradec-2-enoyl-[acyl-carrier protein] -> Myristoyl-ACP (n-C14:0ACP) + Nicotinamide adenine dinucleotide in the cytosol. enoyl-[acyl-carrier-protein] reductase (NADH) (n-C14:0) (EC 1.3.1.9), encoded by HMPREF0262_RS02700.
- proton + Malonyl-[acyl-carrier protein] + Myristoyl-ACP (n-C14:0ACP) -> 3-Oxohexadecanoyl-[acyl-carrier protein] + acyl carrier protein + Carbon dioxide in the cytosol. 3-oxoacyl-[acyl-carrier-protein] synthase (n-C16:0) (EC 2.3.1.41), encoded by HMPREF0262_RS01935.
- 3-Oxohexadecanoyl-[acyl-carrier protein] + proton + Nicotinamide adenine dinucleotide phosphate - reduced <-> R-3-hydroxypalmitoyl-[acyl-carrier protein] + Nicotinamide adenine dinucleotide phosphate in the cytosol. 3-oxoacyl-[acyl-carrier-protein] reductase (n-C16:0) (EC 1.1.1.100), encoded by HMPREF0262_RS01930.
- acyl carrier protein + ATP + tetradecenoate (n-C14:1) -> AMP + Diphosphate + cis-tetradec-7-enoyl-[acyl-carrier protein] (n-C14:1) in the cytosol. acyl-[acyl-carrier-protein] synthetase  (n-C14:1) (EC 6.2.1.20), encoded by HMPREF0262_RS07385.
- acyl carrier protein + ATP + Hexadecenoate (n-C16:1) -> AMP + cis-hexadec-9-enoyl-[acyl-carrier protein] (n-C16:1) + Diphosphate in the cytosol. acyl-[acyl-carrier-protein] synthetase  (n-C16:1), encoded by HMPREF0262_RS07385.
- acyl carrier protein + ATP + laurate -> AMP + Dodecanoyl-ACP (n-C12:0ACP) + Diphosphate in the cytosol. acyl-[acyl-carrier-protein] synthetase  (n-C12:0) (EC 6.2.1.20), encoded by HMPREF0262_RS07385.
- acyl carrier protein + ATP + Decanoate (n-C10:0) -> AMP + Decanoyl-ACP (n-C10:0ACP) + Diphosphate in the cytosol. acyl-[acyl-carrier-protein] synthetase  (n-C10:0) (EC 6.2.1.20), encoded by HMPREF0262_RS07385.
- proton + Nicotinamide adenine dinucleotide - reduced + trans-Hexadec-2-enoyl-[acyl-carrier protein] -> Nicotinamide adenine dinucleotide + Palmitoyl-ACP (n-C16:0ACP) in the cytosol. enoyl-[acyl-carrier-protein] reductase (NADH) (n-C16:0) (EC 1.3.1.9), encoded by HMPREF0262_RS02700.
- proton + Malonyl-[acyl-carrier protein] + Palmitoyl-ACP (n-C16:0ACP) -> 3-Oxooctadecanoyl-[acyl-carrier protein] + acyl carrier protein + Carbon dioxide in the cytosol. 3-oxoacyl-[acyl-carrier-protein] synthase (n-C18:0) (EC 2.3.1.41), encoded by HMPREF0262_RS01935.
- 3-Oxooctadecanoyl-[acyl-carrier protein] + proton + Nicotinamide adenine dinucleotide phosphate - reduced <-> (R)-3-Hydroxyoctadecanoyl-[acyl-carrier protein] + Nicotinamide adenine dinucleotide phosphate in the cytosol. 3-oxoacyl-[acyl-carrier-protein] reductase (n-C18:0) (EC 1.1.1.100), encoded by HMPREF0262_RS01930.
- (R)-3-Hydroxyoctadecanoyl-[acyl-carrier protein] -> Water + trans-octadec-2-enoyl-[acyl-carrier protein] in the cytosol. 3-hydroxyacyl-[acyl-carrier-protein] dehydratase (n-C18:0) (EC 4.2.1.59), encoded by HMPREF0262_RS01445.
- ATP + Coenzyme A + tetradecanoate (n-C14:0) -> AMP + Diphosphate + Tetradecanoyl-CoA (n-C14:0CoA) in the cytosol. Fatty-Acid- Coenzyme A Ligase (Tetradecanoate) (EC 6.2.1.3), encoded by HMPREF0262_RS11370.
- ATP + Coenzyme A + Hexadecanoate (n-C16:0) -> AMP + Palmitoyl-CoA (n-C16:0CoA) + Diphosphate in the cytosol. C160 Fatty Acid Activation (EC 6.2.1.3), encoded by HMPREF0262_RS11370.
- ATP + Coenzyme A + Hexadecenoate (n-C16:1) <-> AMP + Hexadecenoyl-CoA (n-C16:1CoA) + Diphosphate in the cytosol. Fatty-Acid- Coenzyme A Ligase (Hexadecenoate), encoded by HMPREF0262_RS11370.
- ATP + Coenzyme A + octadecanoate (n-C18:0) -> AMP + Diphosphate + Stearoyl-CoA (n-C18:0CoA) in the cytosol. C180 Fatty Acid Activation (EC 6.2.1.3), encoded by HMPREF0262_RS11370.
- ATP + Coenzyme A + octadecenoate (n-C18:1) -> AMP + Octadecenoyl-CoA (n-C18:1CoA) + Diphosphate in the cytosol. C181 Fatty Acid Activation (EC 6.2.1.3), encoded by HMPREF0262_RS11370.
- ATP + Coenzyme A + Fatty acid (Anteiso-C15:0) <-> fa4coa,Anteiso-C15:0 CoA Anteisopentadecanoyl-CoA + AMP + Diphosphate in the cytosol. fatty-acid--CoA ligase (ANTEISO15) (EC 6.2.1.3), encoded by HMPREF0262_RS11370.
- ATP + Coenzyme A + Fatty acid (Anteiso-C17:0) <-> fa12coa,Anteiso-C17:0 CoA Anteisoheptadecanoyl-CoA + AMP + Diphosphate in the cytosol. fatty-acid--CoA ligase (ANTEISO17) (EC 6.2.1.3), encoded by HMPREF0262_RS11370.
- ATP + Coenzyme A + Fatty acid (Iso-C14:0) <-> AMP + fa1coa,Iso-C14:0 CoA Isotetradecanoyl-CoA + Diphosphate in the cytosol. fatty-acid--CoA ligase (ISO14) (EC 6.2.1.3), encoded by HMPREF0262_RS11370.
- ATP + Coenzyme A + Fatty acid (Iso-C15:0) <-> AMP + fa3coa,Iso-C15:0 CoA Isopentadecanoyl-CoA + Diphosphate in the cytosol. fatty-acid--CoA ligase (ISO15) (EC 6.2.1.3), encoded by HMPREF0262_RS11370.
- ATP + Coenzyme A + Fatty acid (iso-C16:0) <-> AMP + fa6coa,Iso-C16:0 CoA Isohexadecanoyl-CoA + Diphosphate in the cytosol. fatty-acid--CoA ligase (ISO16) (EC 6.2.1.3), encoded by HMPREF0262_RS11370.
- ATP + Coenzyme A + Fatty acid (Iso-C17:0) <-> AMP + fa11coa, Iso-C17:0 CoA Isoheptadecanoyl-CoA + Diphosphate in the cytosol. fatty-acid--CoA ligase (ISO17) (EC 6.2.1.3), encoded by HMPREF0262_RS11370.
- Acetyl-ACP + proton + Malonyl-[acyl-carrier protein] -> acyl carrier protein + Acetoacetyl-ACP + Carbon dioxide in the cytosol. beta-ketoacyl-ACP synthase (EC 2.3.1.41), encoded by HMPREF0262_RS01935.
- Acetoacetyl-ACP + proton + Nicotinamide adenine dinucleotide phosphate - reduced <-> (3R)-3-Hydroxyacyl-[acyl-carrier protein] + Nicotinamide adenine dinucleotide phosphate in the cytosol. 3-oxoacyl-[acyl-carrier-protein] reductase (n-C4:0) (EC 1.1.1.100), encoded by HMPREF0262_RS01930.
- (3R)-3-Hydroxyacyl-[acyl-carrier protein] -> But-2-enoyl-[acyl-carrier protein] + Water in the cytosol. 3-hydroxyacyl-[acyl-carrier-protein] dehydratase (n-C4:0) (EC 4.2.1.59), encoded by HMPREF0262_RS01445.
- But-2-enoyl-[acyl-carrier protein] + proton + Nicotinamide adenine dinucleotide - reduced -> Butyryl-ACP (n-C4:0ACP) + Nicotinamide adenine dinucleotide in the cytosol. enoyl-[acyl-carrier-protein] reductase (NADH) (n-C4:0) (EC 1.3.1.9), encoded by HMPREF0262_RS02700.
- Butyryl-ACP (n-C4:0ACP) + proton + Malonyl-[acyl-carrier protein] -> 3-Oxohexanoyl-[acyl-carrier protein] + acyl carrier protein + Carbon dioxide in the cytosol. 3-oxoacyl-[acyl-carrier-protein] synthase (n-C6:0) (EC 2.3.1.41), encoded by HMPREF0262_RS01935.
- 3-Oxohexanoyl-[acyl-carrier protein] + proton + Nicotinamide adenine dinucleotide phosphate - reduced <-> (R)-3-Hydroxyhexanoyl-[acyl-carrier protein] + Nicotinamide adenine dinucleotide phosphate in the cytosol. 3-oxoacyl-[acyl-carrier-protein] reductase (n-C6:0) (EC 1.1.1.100), encoded by HMPREF0262_RS01930.
- (R)-3-Hydroxyhexanoyl-[acyl-carrier protein] -> Water + trans-Hex-2-enoyl-[acyl-carrier protein] in the cytosol. 3-hydroxyacyl-[acyl-carrier-protein] dehydratase (n-C6:0) (EC 4.2.1.59), encoded by HMPREF0262_RS01445.
- proton + Nicotinamide adenine dinucleotide - reduced + trans-Hex-2-enoyl-[acyl-carrier protein] -> Hexanoyl-ACP (n-C6:0ACP) + Nicotinamide adenine dinucleotide in the cytosol. enoyl-[acyl-carrier-protein] reductase (NADH) (n-C6:0) (EC 1.3.1.9), encoded by HMPREF0262_RS02700.
- proton + Hexanoyl-ACP (n-C6:0ACP) + Malonyl-[acyl-carrier protein] -> 3-Oxooctanoyl-[acyl-carrier protein] + acyl carrier protein + Carbon dioxide in the cytosol. 3-oxoacyl-[acyl-carrier-protein] synthase (n-C8:0) (EC 2.3.1.41), encoded by HMPREF0262_RS01935.
- 3-Oxooctanoyl-[acyl-carrier protein] + proton + Nicotinamide adenine dinucleotide phosphate - reduced <-> (R)-3-Hydroxyoctanoyl-[acyl-carrier protein] + Nicotinamide adenine dinucleotide phosphate in the cytosol. 3-oxoacyl-[acyl-carrier-protein] reductase (n-C8:0) (EC 1.1.1.100), encoded by HMPREF0262_RS01930.
- (R)-3-Hydroxyoctanoyl-[acyl-carrier protein] -> Water + trans-Oct-2-enoyl-[acyl-carrier protein] in the cytosol. 3-hydroxyacyl-[acyl-carrier-protein] dehydratase (n-C8:0) (EC 4.2.1.59), encoded by HMPREF0262_RS01445.
- proton + Nicotinamide adenine dinucleotide - reduced + trans-Oct-2-enoyl-[acyl-carrier protein] -> Nicotinamide adenine dinucleotide + Octanoyl-ACP (n-C8:0ACP) in the cytosol. enoyl-[acyl-carrier-protein] reductase (NADH) (n-C8:0) (EC 1.3.1.9), encoded by HMPREF0262_RS02700.
- proton + Malonyl-[acyl-carrier protein] + Octanoyl-ACP (n-C8:0ACP) -> 3-Oxodecanoyl-[acyl-carrier protein] + acyl carrier protein + Carbon dioxide in the cytosol. 3-oxoacyl-[acyl-carrier-protein] synthase (n-C10:0) (EC 2.3.1.41), encoded by HMPREF0262_RS01935.
- 3-Oxodecanoyl-[acyl-carrier protein] + proton + Nicotinamide adenine dinucleotide phosphate - reduced <-> (R)-3-Hydroxydecanoyl-[acyl-carrier protein] + Nicotinamide adenine dinucleotide phosphate in the cytosol. 3-oxoacyl-[acyl-carrier-protein] reductase (n-C10:0) (EC 1.1.1.100), encoded by HMPREF0262_RS01930.

Genes: HMPREF0262_RS01445, HMPREF0262_RS01930, HMPREF0262_RS01935, HMPREF0262_RS07385, HMPREF0262_RS02700, HMPREF0262_RS11370